alpha-Linolenic acid metabolism - Arthrobacter sp. ERGS1:01
KEGG pathway are00592
Organism: Arthrobacter sp. ERGS1:01 (Prokaryotes > Bacteria > Actinomycetota > Arthrobacter)
Derived from the reference map by orthology, which does not show that the pathway is active here.
Class: Metabolism > Lipid metabolism

[Reactions]
OPC8-CoA => trans-2-Enoyl-OPC8-CoA. OPC8-CoA + FAD <=> trans-2-Enoyl-OPC8-CoA + FADH2 (R07888, EC 1.3.3.6). Catalysed by acyl-CoA oxidase: AL755_11650.
3-Oxo-OPC8-CoA => OPC6-CoA. OPC6-CoA + Acetyl-CoA <=> CoA + 3-Oxo-OPC8-CoA (R07891, EC 2.3.1.16). Catalysed by acetyl-CoA acyltransferase: AL755_08930, AL755_09680.
OPC6-CoA => trans-2-Enoyl-OPC6-CoA. OPC6-CoA + FAD <=> trans-2-Enoyl-OPC6-CoA + FADH2 (R07892, EC 1.3.3.6). Catalysed by acyl-CoA oxidase: AL755_11650.
3-Oxo-OPC6-CoA => OPC4-CoA. OPC4-CoA + Acetyl-CoA <=> CoA + 3-Oxo-OPC6-CoA (R07895, EC 2.3.1.16). Catalysed by acetyl-CoA acyltransferase: AL755_08930, AL755_09680.
OPC4-CoA => trans-2-Enoyl-OPC4-CoA. OPC4-CoA + FAD <=> trans-2-Enoyl-OPC4-CoA + FADH2 (R07896, EC 1.3.3.6). Catalysed by acyl-CoA oxidase: AL755_11650.
3-Oxo-OPC4-CoA => (+)-7-Isojasmonic acid CoA. (+)-7-Isojasmonic acid CoA + Acetyl-CoA <=> CoA + 3-Oxo-OPC4-CoA (R07899, EC 2.3.1.16). Catalysed by acetyl-CoA acyltransferase: AL755_08930, AL755_09680.
